Ribosome - Mycobacterium tuberculosis KZN 4207
KEGG pathway mtk03010
Organism: Mycobacterium tuberculosis KZN 4207 (Prokaryotes > Bacteria > Actinomycetota > Mycobacterium)
Derived from the reference map by orthology, which does not show that the pathway is active here.
Class: Genetic Information Processing > Translation

Genes:
- TBSG_06002: 16S ribosomal RNA [K01977]
- TBSG_06001: 23S ribosomal RNA [K01980]
- TBSG_06000: 5S ribosomal RNA [K01985]
- TBSG_02376: 30S ribosomal protein S1 rpsA [K02945]
- TBSG_01090: 30S ribosomal protein S2 rpsB [K02967]
- TBSG_00725: 30S ribosomal protein S3 rpsC [K02982]
- TBSG_03528: 30S ribosomal protein S4 rpsD [K02986]
- TBSG_00739: 30S ribosomal protein S5 rpsE [K02988]
- TBSG_00052: 30S ribosomal protein S6 rpsF [K02990]
- TBSG_00700: 30S ribosomal protein S7 rpsG [K02992]
- TBSG_00736: 30S ribosomal protein S8 rpsH [K02994]
- TBSG_03512: 30S ribosomal protein S9 rpsI [K02996]
- TBSG_00718: 30S ribosomal protein S10 rpsJ [K02946]
- TBSG_03529: 30S ribosomal protein S11 rpsK [K02948]
- TBSG_00699: 30S ribosomal protein S12 rpsL [K02950]
- TBSG_03530: 30S ribosomal protein S13 rpsM [K02952]
- TBSG_00735: 30S ribosomal protein S14 rpsN1 [K02954]
- TBSG_01938: 30S ribosomal protein S14 rpsN2 [K02954]
- TBSG_01198: 30S ribosomal protein S15 rpsO [K02956]
- TBSG_01071: 30S ribosomal protein S16 rpsP [K02959]
- TBSG_00728: 30S ribosomal protein S17 rpsQ [K02961]
- TBSG_00054: 30S ribosomal protein rpsR1 [K02963]
- TBSG_01939: 30S ribosomal protein S18 rpsR2 [K02963]
- TBSG_00723: 30S ribosomal protein S19 rpsS [K02965]
- TBSG_01572: 30S ribosomal protein S20 rpsT [K02968]
- TBSG_00656: 50S ribosomal protein L1 rplA [K02863]
- TBSG_00722: 50S ribosomal protein L2 rplB [K02886]
- TBSG_00719: 50S ribosomal protein L3 rplC [K02906]
- TBSG_00720: 50S ribosomal protein L4 rplD [K02926]
- TBSG_00734: 50S ribosomal protein L5 rplE [K02931]
- TBSG_00737: 50S ribosomal protein L6 rplF [K02933]
- TBSG_00055: 50S ribosomal protein L9 rplI [K02939]
- TBSG_00666: 50S ribosomal protein L10 rplJ [K02864]
- TBSG_00655: 50S ribosomal protein L11 rplK [K02867]
- TBSG_00667: 50S ribosomal protein L7/L12 rplL [K02935]
- TBSG_03513: 50S ribosomal protein L13 rplM [K02871]
- TBSG_00732: 50S ribosomal protein L14 rplN [K02874]
- TBSG_00741: 50S ribosomal protein L15 rplO [K02876]
- TBSG_00726: 50S ribosomal protein L16 rplP [K02878]
- TBSG_03526: 50S ribosomal protein L17 rplQ [K02879]
- TBSG_00738: 50S ribosomal protein L18 rplR [K02881]
- TBSG_01076: 50S ribosomal protein L19 rplS [K02884]
- TBSG_02362: 50S ribosomal protein L20 rplT [K02887]
- TBSG_01540: 50S ribosomal protein L21 rplU [K02888]
- TBSG_00724: 50S ribosomal protein L22 rplV [K02890]
- TBSG_00721: 50S ribosomal protein L23 rplW [K02892]
- TBSG_00733: 50S ribosomal protein L24 rplX [K02895]
- TBSG_02992: 50S ribosomal protein L25 rplY [K02897]
- TBSG_01541: 50S ribosomal protein L27 rpmA [K02899]
- TBSG_00106: 50S ribosomal protein rpmB1 [K02902]
- TBSG_01001: ribosomal protein L28 [K02902]
- TBSG_01936: 50S ribosomal protein L28 rpmB2 [K02902]
- TBSG_00727: 50S ribosomal protein L29 rpmC [K02904]
- TBSG_00740: 50S ribosomal protein L30 rpmD [K02907]
- TBSG_02696: 50S ribosomal protein L31 rpmE [K02909]
- TBSG_03029: 50S ribosomal protein L32 rpmF [K02911]
- TBSG_00649: 50S ribosomal protein L33 rpmG2 [K02913]
- TBSG_01937: 50S ribosomal protein L33 [K02913]
- TBSG_03996: 50S ribosomal protein L34 rpmH [K02914]
- TBSG_02363: 50S ribosomal protein L35 rpmI [K02916]
- TBSG_03531: 50S ribosomal protein L36 rpmJ [K02919]
